Lactobacillus mindensis DSM 14500 (Tjmoutinho/Lactobacillus): Transport
Organism: Companilactobacillus mindensis
104 reactions and 87 genes.
The model file names no subsystems; reactions are grouped by the subsystem or pathway that their identifiers have in BiGG, VMH, KEGG or MetaCyc, so a group may be only a fragment of its pathway.

- 2 H+ [cytosol] + H2 [cytosol] + Ubiquinone-8 [cytosol] → 2 H+ [extracellular] + Ubiquinol-8 [cytosol]. hydrogenase (ubiquinone-8: 2 protons) (EC 1.18.99.1), encoded by 1423770_._3_._peg_._1037.
- H2O [cytosol] + ATP [cytosol] + L-methionine R-oxide [extracellular] → ADP [cytosol] + Phosphate [cytosol] + H+ [cytosol] + L-methionine R-oxide [cytosol]. L-methionine R-oxide transport via ABC system, encoded by (1423770_._3_._peg_._583 or 1423770_._3_._peg_._586 or 1423770_._3_._peg_._839 or 1423770_._3_._peg_._842) and 1423770_._3_._peg_._584.
- H2O [cytosol] + ATP [cytosol] + Pb [cytosol] → ADP [cytosol] + Phosphate [cytosol] + H+ [cytosol] + Pb [extracellular]. Lead (Pb+2) ABC transporter, encoded by 1423770_._3_._peg_._1075 or 1423770_._3_._peg_._1145 or 1423770_._3_._peg_._1234 or 1423770_._3_._peg_._2136 or 1423770_._3_._peg_._229.
- H2O [cytosol] + ATP [cytosol] + L-alanylglycine [extracellular] → ADP [cytosol] + Phosphate [cytosol] + H+ [cytosol] + L-alanylglycine [cytosol]. oligopeptide-transporting ATPase (EC 3.6.3.23, 3.A.1.5.-), encoded by (1423770_._3_._peg_._1677 or 1423770_._3_._peg_._762) or (1423770_._3_._peg_._1675 or 1423770_._3_._peg_._760) or (1423770_._3_._peg_._1678 or 1423770_._3_._peg_._761) or (1423770_._3_._peg_._1674 or 1423770_._3_._peg_._758).
- H2O [cytosol] + ATP [cytosol] + ala-L-Thr-L [extracellular] → ADP [cytosol] + Phosphate [cytosol] + H+ [cytosol] + ala-L-Thr-L [cytosol]. Dipeptide transport via ABC system (ala-thr) (EC 3.A.1.5.-), encoded by (1423770_._3_._peg_._1677 or 1423770_._3_._peg_._762) or (1423770_._3_._peg_._1675 or 1423770_._3_._peg_._760) or (1423770_._3_._peg_._1678 or 1423770_._3_._peg_._761) or (1423770_._3_._peg_._1674 or 1423770_._3_._peg_._758).
- PPi [cytosol] + H+ [cytosol] → PPi [extracellular] + H+ [extracellular]. phosphate ABC transporter permease protein, encoded by 1423770_._3_._peg_._2228.
- H2O [cytosol] + ATP [cytosol] + ala-L-glu-L [extracellular] → ADP [cytosol] + Phosphate [cytosol] + H+ [cytosol] + ala-L-glu-L [cytosol]. Dipeptide transport via ABC system (ala-glu) (EC 3.A.1.5.-), encoded by (1423770_._3_._peg_._1677 or 1423770_._3_._peg_._762) or (1423770_._3_._peg_._1675 or 1423770_._3_._peg_._760) or (1423770_._3_._peg_._1678 or 1423770_._3_._peg_._761) or (1423770_._3_._peg_._1674 or 1423770_._3_._peg_._758).
- Phosphoenolpyruvate [cytosol] + Salicin [extracellular] ⇌ Pyruvate [cytosol] + Salicin-6P [cytosol]. salicin transport via PEP:Pyr PTS, encoded by 1423770_._3_._peg_._46.
- Phosphoenolpyruvate [cytosol] + GLUM [extracellular] ⇌ Pyruvate [cytosol] + D-Glucosamine phosphate [cytosol]. D-glucosamine transport via PEP:Pyr PTS, encoded by 1423770_._3_._peg_._46.
- Phosphoenolpyruvate [cytosol] + D-Fructose [extracellular] ⇌ Pyruvate [cytosol] + D-fructose-1-phosphate [cytosol]. D-fructose transport via PEP:Pyr PTS, encoded by 1423770_._3_._peg_._1997 and 1423770_._3_._peg_._1997 and 1423770_._3_._peg_._1997 and 1423770_._3_._peg_._46.
- Phosphoenolpyruvate [cytosol] + D-Mannitol [extracellular] ⇌ Pyruvate [cytosol] + D-mannitol-1-phosphate [cytosol]. mannitol transport via PEP:Pyr PTS, encoded by 1423770_._3_._peg_._46.
- Phosphoenolpyruvate [cytosol] + Maltose [extracellular] ⇌ Pyruvate [cytosol] + maltose-6-phosphate [cytosol]. maltose transport via PEP:Pyr PTS, encoded by 1423770_._3_._peg_._1654 and 1423770_._3_._peg_._1654 and 1423770_._3_._peg_._46.
- Phosphoenolpyruvate [cytosol] + Sucrose [extracellular] ⇌ Pyruvate [cytosol] + 6-Phosphosucrose [cytosol]. sucrose transport via PEP:Pyr PTS, encoded by 1423770_._3_._peg_._46.
- Phosphoenolpyruvate [cytosol] + Dulcose [extracellular] ⇌ Pyruvate [cytosol] + Galactitol 1-phosphate [cytosol]. Galactitol transport via PEP:Pyr PTS, encoded by 1423770_._3_._peg_._46.
- Phosphoenolpyruvate [cytosol] + N-Acetyl-D-glucosamine [extracellular] ⇌ Pyruvate [cytosol] + N-Acetyl-D-glucosamine 6-phosphate [cytosol]. N-Acetyl-D-glucosamine transport via PEP:Pyr PTS, encoded by (1423770_._3_._peg_._1579 or 1423770_._3_._peg_._288) and (1423770_._3_._peg_._1579 or 1423770_._3_._peg_._288) and 1423770_._3_._peg_._46.
- Phosphoenolpyruvate [cytosol] + Ursin [extracellular] ⇌ Pyruvate [cytosol] + Arbutin-6P [cytosol]. arbutin transport via PEP:Pyr PTS, encoded by 1423770_._3_._peg_._46.
- Phosphoenolpyruvate [cytosol] + Sorbitol [extracellular] ⇌ Pyruvate [cytosol] + Sorbitol 6-phosphate [cytosol]. D-sorbitol transport via PEP:Pyr PTS, encoded by 1423770_._3_._peg_._46.
- Phosphoenolpyruvate [cytosol] + D-Mannose [extracellular] ⇌ Pyruvate [cytosol] + D-mannose-6-phosphate [cytosol]. D-mannose transport via PEP:Pyr PTS, encoded by 1423770_._3_._peg_._1572 or (1423770_._3_._peg_._1573 and 1423770_._3_._peg_._1574 and 1423770_._3_._peg_._1574 and 1423770_._3_._peg_._46).
- D-Glucose [extracellular] + Phosphoenolpyruvate [cytosol] ⇌ Pyruvate [cytosol] + D-glucose-6-phosphate [cytosol]. D-glucose transport via PEP:Pyr PTS, encoded by 1423770_._3_._peg_._46 or (1423770_._3_._peg_._1654 and 1423770_._3_._peg_._1654).
- Phosphoenolpyruvate [cytosol] + TRHL [extracellular] ⇌ Pyruvate [cytosol] + Trehalose 6-phosphate [cytosol]. trehalose transport via PEP:Pyr PTS, encoded by (1423770_._3_._peg_._113 or 1423770_._3_._peg_._1455 or 1423770_._3_._peg_._1456) and (1423770_._3_._peg_._113 or 1423770_._3_._peg_._1455 or 1423770_._3_._peg_._1456) and 1423770_._3_._peg_._46.
- Phosphoenolpyruvate [cytosol] + CELB [extracellular] ⇌ Pyruvate [cytosol] + cellobiose 6-phoshate [cytosol]. cellobiose transport via PEP:Pyr PTS, encoded by ((1423770_._3_._peg_._1343 or 1423770_._3_._peg_._144 or 1423770_._3_._peg_._1685 or 1423770_._3_._peg_._664 or 1423770_._3_._peg_._710 or 1423770_._3_._peg_._796 or 1423770_._3_._peg_._805 or 1423770_._3_._peg_._975) and 1423770_._3_._peg_._714) or (1423770_._3_._peg_._1855 or 1423770_._3_._peg_._715).
- H2O [cytosol] + ATP [cytosol] + Cd2+ [cytosol] → ADP [cytosol] + Phosphate [cytosol] + H+ [cytosol] + Cd2+ [extracellular]. Cadmium-translocating P-type ATPase (EC 3.6.3.3, 3.6.3.46, 3.A.3.-.-), encoded by 1423770_._3_._peg_._1075 or 1423770_._3_._peg_._1145 or 1423770_._3_._peg_._1234 or 1423770_._3_._peg_._2136 or 1423770_._3_._peg_._229.
- H2O [cytosol] + ATP [cytosol] + Glycerol-3-phosphate [extracellular] → ADP [cytosol] + Phosphate [cytosol] + H+ [cytosol] + Glycerol-3-phosphate [cytosol]. ATP phosphohydrolase (glycerol-3-phosphate-importing) (EC 3.6.3.20, 7.6.2.j), encoded by 1423770_._3_._peg_._2273 or 1423770_._3_._peg_._2274.
- H2O [cytosol] → H2O [extracellular]. H2Ot5, no gene assigned.
- L-Glutamate [extracellular] + Na+ [extracellular] ⇌ L-Glutamate [cytosol] + Na+ [cytosol]. Na+/glutamate symport, encoded by 1423770_._3_._peg_._1514.
- H2O [cytosol] + ATP [cytosol] + Cys-Gly [extracellular] → ADP [cytosol] + Phosphate [cytosol] + H+ [cytosol] + Cys-Gly [cytosol]. oligopeptide-transporting ATPase (EC 3.6.3.23, 3.A.1.5.-), encoded by (1423770_._3_._peg_._1677 or 1423770_._3_._peg_._762) or (1423770_._3_._peg_._1675 or 1423770_._3_._peg_._760) or (1423770_._3_._peg_._1678 or 1423770_._3_._peg_._761) or (1423770_._3_._peg_._1674 or 1423770_._3_._peg_._758).
- NH3 [extracellular] ⇌ NH3 [cytosol]. Ammonia transport via diffusion, encoded by 1423770_._3_._peg_._39.
- L-Arginine [extracellular] + Ornithine [cytosol] ⇌ L-Arginine [cytosol] + Ornithine [extracellular]. arginine/ornithine antiporter, encoded by 1423770_._3_._peg_._2122 or 1423770_._3_._peg_._2123 or 1423770_._3_._peg_._683.
- H2O [cytosol] + ATP [cytosol] + hexanesulfonate [extracellular] → ADP [cytosol] + Phosphate [cytosol] + H+ [cytosol] + hexanesulfonate [cytosol]. hexanesulfonate transport via ABC system, encoded by 1423770_._3_._peg_._1693.
- H2O [cytosol] + ATP [cytosol] + Gly-Met [extracellular] → ADP [cytosol] + Phosphate [cytosol] + H+ [cytosol] + Gly-Met [cytosol]. oligopeptide-transporting ATPase (EC 3.6.3.23, 3.A.1.5.-), encoded by (1423770_._3_._peg_._1677 or 1423770_._3_._peg_._762) or (1423770_._3_._peg_._1675 or 1423770_._3_._peg_._760) or (1423770_._3_._peg_._1678 or 1423770_._3_._peg_._761) or (1423770_._3_._peg_._1674 or 1423770_._3_._peg_._758).
- H2O [cytosol] + ATP [cytosol] + Phosphate [extracellular] ⇌ ADP [cytosol] + 2 Phosphate [cytosol] + H+ [cytosol]. phosphate-transporting ATPase (EC 3.6.3.27, 3.A.1.7.-, 7.3.2.1), encoded by (1423770_._3_._peg_._1190 or 1423770_._3_._peg_._1191) and 1423770_._3_._peg_._1187 and 1423770_._3_._peg_._1188 and 1423770_._3_._peg_._1189.
- H2O [cytosol] + ATP [cytosol] + L-Methionine [extracellular] → ADP [cytosol] + Phosphate [cytosol] + L-Methionine [cytosol] + H+ [cytosol]. nonpolar-amino-acid-transporting ATPase (EC 3.6.3.22), encoded by (1423770_._3_._peg_._583 or 1423770_._3_._peg_._586 or 1423770_._3_._peg_._839 or 1423770_._3_._peg_._842) and 1423770_._3_._peg_._584.
- 0.5 O2 [cytosol] + 2.5 H+ [cytosol] + Ubiquinol-8 [cytosol] → H2O [cytosol] + 2.5 H+ [extracellular] + Ubiquinone-8 [cytosol]. cytochrome oxidase bo3 (ubiquinol-8: 2.5 protons), encoded by 1423770_._3_._peg_._1037 and 1423770_._3_._peg_._1038.
- H2O [cytosol] + ATP [cytosol] + Zn2+ [extracellular] → ADP [cytosol] + Phosphate [cytosol] + Zn2+ [cytosol] + H+ [cytosol]. zinc transport via ABC system (EC 3.A.1.15.-, 7.2.2.s), encoded by 1423770_._3_._peg_._1003 or 1423770_._3_._peg_._1719.
- H2O [cytosol] + ATP [cytosol] + ala-L-asp-L [extracellular] → ADP [cytosol] + Phosphate [cytosol] + H+ [cytosol] + ala-L-asp-L [cytosol]. oligopeptide-transporting ATPase (EC 3.6.3.23, 3.A.1.5.-), encoded by (1423770_._3_._peg_._1677 or 1423770_._3_._peg_._762) or (1423770_._3_._peg_._1675 or 1423770_._3_._peg_._760) or (1423770_._3_._peg_._1678 or 1423770_._3_._peg_._761) or (1423770_._3_._peg_._1674 or 1423770_._3_._peg_._758).
- H2O [cytosol] + ATP [cytosol] + ethanesulfonate [extracellular] → ADP [cytosol] + Phosphate [cytosol] + H+ [cytosol] + ethanesulfonate [cytosol]. ethanesulfonate transport via ABC system, encoded by 1423770_._3_._peg_._1693.
- H2O [cytosol] + ATP [cytosol] + Taurine [extracellular] → ADP [cytosol] + Phosphate [cytosol] + H+ [cytosol] + Taurine [cytosol]. ATP phosphohydrolase (taurine-importing) (EC 3.6.3.36, 3.A.1.17.-), encoded by 1423770_._3_._peg_._1693.
- H2O [cytosol] + ATP [cytosol] + Gly-Phe [extracellular] → ADP [cytosol] + Phosphate [cytosol] + H+ [cytosol] + Gly-Phe [cytosol]. Gly-Phe ABC transporters (EC 3.A.1.5.-), encoded by (1423770_._3_._peg_._1677 or 1423770_._3_._peg_._762) or (1423770_._3_._peg_._1675 or 1423770_._3_._peg_._760) or (1423770_._3_._peg_._1678 or 1423770_._3_._peg_._761) or (1423770_._3_._peg_._1674 or 1423770_._3_._peg_._758).
- H+ [extracellular] + Xylose [extracellular] ⇌ H+ [cytosol] + Xylose [cytosol]. D-xylose transport in via proton symport, encoded by 1423770_._3_._peg_._767.
- H2O [cytosol] + ATP [cytosol] + D-Methionine [extracellular] → ADP [cytosol] + Phosphate [cytosol] + H+ [cytosol] + D-Methionine [cytosol]. D-methionine transport via ABC system (EC 7.4.2.j), encoded by (1423770_._3_._peg_._583 or 1423770_._3_._peg_._586 or 1423770_._3_._peg_._839 or 1423770_._3_._peg_._842) and 1423770_._3_._peg_._584.
- H2O [cytosol] + ATP [cytosol] + Butyro-betaine [extracellular] → ADP [cytosol] + Phosphate [cytosol] + H+ [cytosol] + Butyro-betaine [cytosol]. Butyro-betaine ABC transport, encoded by (1423770_._3_._peg_._1051 or 1423770_._3_._peg_._1442) and (1423770_._3_._peg_._1051 or 1423770_._3_._peg_._1443) and (1423770_._3_._peg_._1052 or 1423770_._3_._peg_._1444).
- H2O [cytosol] + ATP [cytosol] + Gly-Cys [extracellular] → ADP [cytosol] + Phosphate [cytosol] + H+ [cytosol] + Gly-Cys [cytosol]. Gly-Cys ABC transporters (EC 3.A.1.5.-), encoded by (1423770_._3_._peg_._1677 or 1423770_._3_._peg_._762) or (1423770_._3_._peg_._1675 or 1423770_._3_._peg_._760) or (1423770_._3_._peg_._1678 or 1423770_._3_._peg_._761) or (1423770_._3_._peg_._1674 or 1423770_._3_._peg_._758).
- H+ [extracellular] + XAN [extracellular] ⇌ H+ [cytosol] + XAN [cytosol]. Xanthine ion-coupled transport (EC 2.A.40.-.-), encoded by 1423770_._3_._peg_._554 or 1423770_._3_._peg_._977.
- H2O [cytosol] + ATP [cytosol] + Gly-Gln [extracellular] → ADP [cytosol] + Phosphate [cytosol] + H+ [cytosol] + Gly-Gln [cytosol]. oligopeptide-transporting ATPase (EC 3.6.3.23, 3.A.1.5.-), encoded by (1423770_._3_._peg_._1677 or 1423770_._3_._peg_._762) or (1423770_._3_._peg_._1675 or 1423770_._3_._peg_._760) or (1423770_._3_._peg_._1678 or 1423770_._3_._peg_._761) or (1423770_._3_._peg_._1674 or 1423770_._3_._peg_._758).
- H+ [extracellular] + Allantoin [extracellular] ⇌ H+ [cytosol] + Allantoin [cytosol]. allantoin transport in via proton symport, encoded by 1423770_._3_._peg_._1467.
- H+ [extracellular] + Galactose [extracellular] ⇌ H+ [cytosol] + Galactose [cytosol]. D-galactose transport in via proton symport, encoded by 1423770_._3_._peg_._427.
- H+ [extracellular] + Cytosine [extracellular] ⇌ H+ [cytosol] + Cytosine [cytosol]. cytosine transport in via proton symport, encoded by 1423770_._3_._peg_._1467.
- H+ [extracellular] + Thiamin [extracellular] ⇌ H+ [cytosol] + Thiamin [cytosol]. Thiamine transporter, encoded by 1423770_._3_._peg_._1467.
- H+ [extracellular] + L-Lactate [extracellular] ⇌ H+ [cytosol] + L-Lactate [cytosol]. L-lactate reversible transport via proton symport, encoded by 1423770_._3_._peg_._409.
- H2O [cytosol] + ATP [cytosol] + Isethionate [extracellular] → ADP [cytosol] + Phosphate [cytosol] + H+ [cytosol] + Isethionate [cytosol]. Isethionate transport via ABC system, encoded by 1423770_._3_._peg_._1693.
- H2O [cytosol] + ATP [cytosol] + butanesulfonate [extracellular] → ADP [cytosol] + Phosphate [cytosol] + H+ [cytosol] + butanesulfonate [cytosol]. butanesulfonate transport via ABC system, encoded by 1423770_._3_._peg_._1693.
- L-Lysine [extracellular] + H+ [extracellular] ⇌ L-Lysine [cytosol] + H+ [cytosol]. L-lysine reversible transport via proton symport, encoded by 1423770_._3_._peg_._215.
- H2O [cytosol] + ATP [cytosol] + BET [extracellular] → ADP [cytosol] + Phosphate [cytosol] + H+ [cytosol] + BET [cytosol]. Glycine betaine transport via ABC system (EC 3.A.1.12.-), encoded by ((1423770_._3_._peg_._1051 or 1423770_._3_._peg_._1442) and (1423770_._3_._peg_._1051 or 1423770_._3_._peg_._1443) and (1423770_._3_._peg_._1052 or 1423770_._3_._peg_._1444)) or (1423770_._3_._peg_._1052 or 1423770_._3_._peg_._1444).
- Phosphate [cytosol] + H+ [cytosol] → Phosphate [extracellular] + H+ [extracellular]. Inorganic phosphate transporter (EC 2.A.20.-.-), encoded by 1423770_._3_._peg_._2228.
- H2O [cytosol] + ATP [cytosol] + Gly-Tyr [extracellular] → ADP [cytosol] + Phosphate [cytosol] + H+ [cytosol] + Gly-Tyr [cytosol]. Gly-Try ABC transporters (EC 3.A.1.5.-), encoded by (1423770_._3_._peg_._1677 or 1423770_._3_._peg_._762) or (1423770_._3_._peg_._1675 or 1423770_._3_._peg_._760) or (1423770_._3_._peg_._1678 or 1423770_._3_._peg_._761) or (1423770_._3_._peg_._1674 or 1423770_._3_._peg_._758).
- H2O [cytosol] + ATP [cytosol] + fe3 [extracellular] → ADP [cytosol] + Phosphate [cytosol] + H+ [cytosol] + fe3 [cytosol]. ATP phosphohydrolase (ferric-ion-transporting) (EC 3.6.3.30, 7.2.2.e), no gene assigned.
- H+ [cytosol] + Na+ [extracellular] ⇌ H+ [extracellular] + Na+ [cytosol]. Proton sodium antiport, encoded by (1423770_._3_._peg_._1204 or 1423770_._3_._peg_._1624) or (1423770_._3_._peg_._1204 or 1423770_._3_._peg_._1624).
- Mn2+ [extracellular] + H+ [extracellular] → Mn2+ [cytosol] + H+ [cytosol]. manganese transport in via proton symport (EC 2.A.55.-.-), encoded by 1423770_._3_._peg_._1437 or 1423770_._3_._peg_._1595 or 1423770_._3_._peg_._1667 or 1423770_._3_._peg_._1668 or 1423770_._3_._peg_._189 or 1423770_._3_._peg_._238.
- Co2+ [cytosol] ⇌ Co2+ [extracellular]. cobalt transport in/out via permease (no H+), encoded by 1423770_._3_._peg_._1895.
- H2O [cytosol] + ATP [cytosol] + ARSENOBETAINE [extracellular] → ADP [cytosol] + Phosphate [cytosol] + H+ [cytosol] + ARSENOBETAINE [cytosol]. arsenobetaine transport in via ABC system, encoded by (1423770_._3_._peg_._1051 or 1423770_._3_._peg_._1442) and (1423770_._3_._peg_._1051 or 1423770_._3_._peg_._1443) and (1423770_._3_._peg_._1052 or 1423770_._3_._peg_._1444).
- H2O [cytosol] + ATP [cytosol] + L-Methionine S-oxide [extracellular] → ADP [cytosol] + Phosphate [cytosol] + H+ [cytosol] + L-Methionine S-oxide [cytosol]. L-methionine S-oxide transport via ABC system, encoded by (1423770_._3_._peg_._583 or 1423770_._3_._peg_._586 or 1423770_._3_._peg_._839 or 1423770_._3_._peg_._842) and 1423770_._3_._peg_._584.
- H2O [cytosol] + ATP [cytosol] + Hg2+ [cytosol] → ADP [cytosol] + Phosphate [cytosol] + H+ [cytosol] + Hg2+ [extracellular]. Mercury (Hg+2) ABC transporter, encoded by 1423770_._3_._peg_._1075 or 1423770_._3_._peg_._1145 or 1423770_._3_._peg_._1234 or 1423770_._3_._peg_._2136 or 1423770_._3_._peg_._229.
- H2O [cytosol] + ATP [cytosol] + Ala-Leu [extracellular] → ADP [cytosol] + Phosphate [cytosol] + H+ [cytosol] + Ala-Leu [cytosol]. oligopeptide-transporting ATPase (EC 3.6.3.23, 3.A.1.5.-), encoded by (1423770_._3_._peg_._1677 or 1423770_._3_._peg_._762) or (1423770_._3_._peg_._1675 or 1423770_._3_._peg_._760) or (1423770_._3_._peg_._1678 or 1423770_._3_._peg_._761) or (1423770_._3_._peg_._1674 or 1423770_._3_._peg_._758).
- H2O [cytosol] + ATP [cytosol] + L-Cysteate [extracellular] → ADP [cytosol] + Phosphate [cytosol] + H+ [cytosol] + L-Cysteate [cytosol]. cysteate transport via ABC system, encoded by 1423770_._3_._peg_._1693.
- H2O [cytosol] + ATP [cytosol] + gly-asp-L [extracellular] → ADP [cytosol] + Phosphate [cytosol] + H+ [cytosol] + gly-asp-L [cytosol]. oligopeptide-transporting ATPase (EC 3.6.3.23), encoded by (1423770_._3_._peg_._1677 or 1423770_._3_._peg_._762) or (1423770_._3_._peg_._1675 or 1423770_._3_._peg_._760) or (1423770_._3_._peg_._1678 or 1423770_._3_._peg_._761) or (1423770_._3_._peg_._1674 or 1423770_._3_._peg_._758).
- H2O [cytosol] + ATP [cytosol] + MOPS [extracellular] → ADP [cytosol] + Phosphate [cytosol] + H+ [cytosol] + MOPS [cytosol]. MOPS transport via ABC system, encoded by 1423770_._3_._peg_._1693.
- 0.5 O2 [cytosol] + 2 H+ [cytosol] + Menaquinol 8 [cytosol] → H2O [cytosol] + 2 H+ [extracellular] + Menaquinone 8 [cytosol]. cytochrome oxidase bd (menaquinol-8: 2 protons), encoded by 1423770_._3_._peg_._1037 or 1423770_._3_._peg_._1038.
- H2O [cytosol] + ATP [cytosol] + D-Ribose [extracellular] → ADP [cytosol] + Phosphate [cytosol] + H+ [cytosol] + D-Ribose [cytosol]. monosaccharide-transporting ATPase (EC 3.6.3.17), encoded by 1423770_._3_._peg_._1926.
- H+ [extracellular] + HYXN [extracellular] ⇌ H+ [cytosol] + HYXN [cytosol]. Hypoxanthine ion-coupled transport, encoded by 1423770_._3_._peg_._2085 or 1423770_._3_._peg_._225.
- H2O [cytosol] + ATP [cytosol] + crotonobetaine [extracellular] → ADP [cytosol] + Phosphate [cytosol] + H+ [cytosol] + crotonobetaine [cytosol]. Crotono-betaine ABC transport, encoded by (1423770_._3_._peg_._1051 or 1423770_._3_._peg_._1442) and (1423770_._3_._peg_._1051 or 1423770_._3_._peg_._1443) and (1423770_._3_._peg_._1052 or 1423770_._3_._peg_._1444).
- H2O [cytosol] + ATP [cytosol] + Sulfoacetate [extracellular] → ADP [cytosol] + Phosphate [cytosol] + H+ [cytosol] + Sulfoacetate [cytosol]. sulfoacetate transport via ABC system, encoded by 1423770_._3_._peg_._1693.
- H2O [cytosol] + ATP [cytosol] + gly-pro-L [extracellular] → ADP [cytosol] + Phosphate [cytosol] + H+ [cytosol] + gly-pro-L [cytosol]. Dipeptide transport via ABC system (gly-pro-L) (EC 3.A.1.5.-), encoded by (1423770_._3_._peg_._1677 or 1423770_._3_._peg_._762) or (1423770_._3_._peg_._1675 or 1423770_._3_._peg_._760) or (1423770_._3_._peg_._1678 or 1423770_._3_._peg_._761) or (1423770_._3_._peg_._1674 or 1423770_._3_._peg_._758).
- H2O [cytosol] + ATP [cytosol] + Gly-Leu [extracellular] → ADP [cytosol] + Phosphate [cytosol] + H+ [cytosol] + Gly-Leu [cytosol]. Gly-Leu ABC transporters (EC 3.A.1.5.-), encoded by (1423770_._3_._peg_._1677 or 1423770_._3_._peg_._762) or (1423770_._3_._peg_._1675 or 1423770_._3_._peg_._760) or (1423770_._3_._peg_._1678 or 1423770_._3_._peg_._761) or (1423770_._3_._peg_._1674 or 1423770_._3_._peg_._758).
- H2O [cytosol] + ATP [cytosol] + Mn2+ [extracellular] → ADP [cytosol] + Phosphate [cytosol] + Mn2+ [cytosol] + H+ [cytosol]. ABC-type manganese permease complex (EC 3.6.3.35, 3.A.1.15.-, 7.2.2.c), encoded by 1423770_._3_._peg_._105 and 1423770_._3_._peg_._106 and 1423770_._3_._peg_._107.
- O2 [extracellular] ⇌ O2 [cytosol]. O2 transport via diffusion, no gene assigned.
- H2O [cytosol] + ATP [cytosol] + gly-glu-L [extracellular] → ADP [cytosol] + Phosphate [cytosol] + H+ [cytosol] + gly-glu-L [cytosol]. Dipeptide transport via ABC system (gly-glu), encoded by (1423770_._3_._peg_._1677 or 1423770_._3_._peg_._762) or (1423770_._3_._peg_._1675 or 1423770_._3_._peg_._760) or (1423770_._3_._peg_._1678 or 1423770_._3_._peg_._761) or (1423770_._3_._peg_._1674 or 1423770_._3_._peg_._758).
- H2O [cytosol] + ATP [cytosol] + methanesulfonate [extracellular] → ADP [cytosol] + Phosphate [cytosol] + H+ [cytosol] + methanesulfonate [cytosol]. methanesulfonate transport via ABC system, encoded by 1423770_._3_._peg_._1693.
- H2O [cytosol] + ATP [cytosol] + Ala-Gln [extracellular] → ADP [cytosol] + Phosphate [cytosol] + H+ [cytosol] + Ala-Gln [cytosol]. oligopeptide-transporting ATPase (EC 3.6.3.23, 3.A.1.5.-), encoded by (1423770_._3_._peg_._1677 or 1423770_._3_._peg_._762) or (1423770_._3_._peg_._1675 or 1423770_._3_._peg_._760) or (1423770_._3_._peg_._1678 or 1423770_._3_._peg_._761) or (1423770_._3_._peg_._1674 or 1423770_._3_._peg_._758).
- H+ [extracellular] + Uracil [extracellular] ⇌ H+ [cytosol] + Uracil [cytosol]. Uracil permease (EC 2.A.40.-.-), encoded by 1423770_._3_._peg_._1467 or 1423770_._3_._peg_._1604.
- H2O [cytosol] + ATP [cytosol] + met-L-ala-L [extracellular] → ADP [cytosol] + Phosphate [cytosol] + H+ [cytosol] + met-L-ala-L [cytosol]. Dipeptide transport via ABC system (met-ala) (EC 3.A.1.5.-), encoded by (1423770_._3_._peg_._1677 or 1423770_._3_._peg_._762) or (1423770_._3_._peg_._1675 or 1423770_._3_._peg_._760) or (1423770_._3_._peg_._1678 or 1423770_._3_._peg_._761) or (1423770_._3_._peg_._1674 or 1423770_._3_._peg_._758).
- H2O [cytosol] + ATP [cytosol] + gly-asn-L [extracellular] → ADP [cytosol] + Phosphate [cytosol] + H+ [cytosol] + gly-asn-L [cytosol]. Dipeptide transport via ABC system (gly-asn) (EC 3.A.1.5.-), encoded by (1423770_._3_._peg_._1677 or 1423770_._3_._peg_._762) or (1423770_._3_._peg_._1675 or 1423770_._3_._peg_._760) or (1423770_._3_._peg_._1678 or 1423770_._3_._peg_._761) or (1423770_._3_._peg_._1674 or 1423770_._3_._peg_._758).
- K+ [extracellular] ⇌ K+ [cytosol]. Potassium uptake (EC 1.A.1.-.-), encoded by 1423770_._3_._peg_._545.
- H2O [cytosol] + ATP [cytosol] + Ala-His [extracellular] → ADP [cytosol] + Phosphate [cytosol] + H+ [cytosol] + Ala-His [cytosol]. oligopeptide-transporting ATPase (EC 3.6.3.23, 3.A.1.5.-), encoded by (1423770_._3_._peg_._1677 or 1423770_._3_._peg_._762) or (1423770_._3_._peg_._1675 or 1423770_._3_._peg_._760) or (1423770_._3_._peg_._1678 or 1423770_._3_._peg_._761) or (1423770_._3_._peg_._1674 or 1423770_._3_._peg_._758).
- CO2 [extracellular] ⇌ CO2 [cytosol]. CO2 transporter via diffusion, no gene assigned.
- CoA [extracellular] → CoA [cytosol]. CoA transporter, no gene assigned.
- Ca2+ [extracellular] + H+ [cytosol] → Ca2+ [cytosol] + H+ [extracellular]. calcium transport in/out via proton antiporter (EC 2.A.19.-.-), no gene assigned.
- Menaquinone 7 [extracellular] → Menaquinone 7 [cytosol]. Menaquinone transport, no gene assigned.
- Cl- [extracellular] → Cl- [cytosol]. chlorideion transport out via diffusion, no gene assigned.
- L-Tryptophan [extracellular] + H+ [extracellular] → L-Tryptophan [cytosol] + H+ [cytosol]. L-tryptophan transport in via proton symport (EC 2.A.3.1.-), no gene assigned.
- H+ [extracellular] + L-Valine [extracellular] → H+ [cytosol] + L-Valine [cytosol]. L-valine transport in via proton symport, no gene assigned.
- H2O [cytosol] + ATP [cytosol] + Heme [extracellular] → ADP [cytosol] + Phosphate [cytosol] + Heme [cytosol] + H+ [cytosol]. Heme transport via ABC system, no gene assigned.
- NADP [extracellular] → NADP [cytosol]. NADP transporter, no gene assigned.
- H+ [extracellular] + Folate [extracellular] → H+ [cytosol] + Folate [cytosol]. folate transport via proton simport, no gene assigned.
- H2O [cytosol] + ATP [cytosol] + Spermidine [extracellular] → ADP [cytosol] + Phosphate [cytosol] + H+ [cytosol] + Spermidine [cytosol]. spermidine transport via ABC system (EC 3.6.3.31), no gene assigned.
- H+ [extracellular] + Riboflavin [extracellular] → H+ [cytosol] + Riboflavin [cytosol]. riboflavin transport in via proton symport, no gene assigned.
- dGTP [extracellular] → dGTP [cytosol]. Dinucleoside transport (dGTP), no gene assigned.
- GTP [extracellular] → GTP [cytosol]. Nucleoside transport (GTP), no gene assigned.
- H+ [extracellular] + ocdca [extracellular] → H+ [cytosol] + ocdca [cytosol]. Octadecanoate transport via proton symport, no gene assigned.
- Sulfate [extracellular] + H+ [extracellular] → Sulfate [cytosol] + H+ [cytosol]. sulfate transport in via proton symport (EC 2.A.53.-.-), no gene assigned.
- H+ [extracellular] + L-Isoleucine [extracellular] → H+ [cytosol] + L-Isoleucine [cytosol]. Branched chain amino acid:H+ symporter (Isoleucine), no gene assigned.
- H2O [cytosol] + ATP [cytosol] + Cu2+ [extracellular] → ADP [cytosol] + Phosphate [cytosol] + Cu2+ [cytosol] + H+ [cytosol]. Copper transport via ABC system, encoded by 1423770_._3_._peg_._1075 or 1423770_._3_._peg_._1145 or 1423770_._3_._peg_._1234 or 1423770_._3_._peg_._2136 or 1423770_._3_._peg_._229.
- H2O [cytosol] + ATP [cytosol] + Cu2+ [cytosol] → ADP [cytosol] + Phosphate [cytosol] + Cu2+ [extracellular] + H+ [cytosol]. Copper-transporting ATPase (EC 3.6.3.-, 3.6.3.4, 3.A.3.-.-), encoded by 1423770_._3_._peg_._1075 or 1423770_._3_._peg_._1145 or 1423770_._3_._peg_._1234 or 1423770_._3_._peg_._2136 or 1423770_._3_._peg_._229.
- H2O [cytosol] + ATP [cytosol] + Mg [extracellular] → ADP [cytosol] + Phosphate [cytosol] + H+ [cytosol] + Mg [cytosol]. Mg2+-importing ATPase (EC 3.6.3.2, 7.2.2.m), no gene assigned.
- Mg [cytosol] ⇌ Mg [extracellular]. magnesium transport in/out via permease (no H+) (EC 1.A.35.-.-), encoded by 1423770_._3_._peg_._1895.